Glutathione metabolism - Buchnera aphidicola JF99 (Acyrthosiphon pisum)
KEGG pathway bajc00480
Organism: Buchnera aphidicola JF99 (Acyrthosiphon pisum) (Prokaryotes > Bacteria > Enterobacteria > Buchnera)
Derived from the reference map by orthology, which does not show that the pathway is active here.
Class: Metabolism > Metabolism of other amino acids

[Glutathione biosynthesis, glutamate => glutathione (module M00118, complete in this genome)]
1. L-Glutamate => gamma-L-Glutamyl-L-cysteine. ATP + L-Glutamate + L-Cysteine <=> ADP + Orthophosphate + gamma-L-Glutamyl-L-cysteine (R00894, EC 6.3.2.2). Catalysed by glutamate---cysteine ligase: CWS_02135.
2. gamma-L-Glutamyl-L-cysteine => Glutathione. ATP + gamma-L-Glutamyl-L-cysteine + Glycine <=> ADP + Orthophosphate + Glutathione (R00497, EC 6.3.2.3). Catalysed by glutathione synthase: CWS_02820.

[Further reactions]
  Cys-Gly => Glycine + L-Cysteine. Cys-Gly + H2O <=> L-Cysteine + Glycine (R00899, EC 3.4.11.1). Catalysed by leucyl aminopeptidase: CWS_01920.
  R-S-Cysteinylglycine => S-Substituted L-cysteine + Glycine. R-S-Cysteinylglycine + H2O <=> S-Substituted L-cysteine + Glycine (R04951, EC 3.4.11.1). Catalysed by leucyl aminopeptidase: CWS_01920.
  NADP+ => NADPH. 6-Phospho-D-gluconate + NADP+ <=> D-Ribulose 5-phosphate + CO2 + NADPH + H+ (R01528, EC 1.1.1.44). Catalysed by 6-phosphogluconate dehydrogenase: CWS_00540.
  NADP+ => NADPH. beta-D-Glucose 6-phosphate + NADP+ <=> D-Glucono-1,5-lactone 6-phosphate + NADPH + H+ (R02736, EC 1.1.1.363, 1.1.1.49). Catalysed by glucose-6-phosphate 1-dehydrogenase: CWS_01665.
  Putrescine => Spermidine. S-Adenosylmethioninamine + Putrescine <=> 5'-Methylthioadenosine + Spermidine (R01920, EC 2.5.1.16). Catalysed by spermidine synthase: CWS_01100.
  Cadaverine => Aminopropylcadaverine. S-Adenosylmethioninamine + Cadaverine <=> 5'-Methylthioadenosine + Aminopropylcadaverine (R08359, EC 2.5.1.16). Catalysed by spermidine synthase: CWS_01100.

[Modules complete in this genome]
  Glutathione biosynthesis, glutamate => glutathione (M00118)
